One subsystem of Lactobacillus salivarius GJ-24 (Tjmoutinho/Lactobacillus), a genome-scale metabolic model of Ligilactobacillus salivarius: 94 reactions and 53 genes.
The model file names no subsystems; reactions are grouped by the subsystem or pathway that their identifiers have in BiGG, VMH, KEGG or MetaCyc, so a group may be only a fragment of its pathway.

1. hydrogenase (ubiquinone-8: 2 protons), EC 1.18.99.1
   2 H+ [cytosol] + H2 [cytosol] + Ubiquinone-8 [cytosol] => 2 H+ [extracellular] + Ubiquinol-8 [cytosol]
   Genes: 1041521_._3_._peg_._963

2. L-methionine R-oxide transport via ABC system
   H2O [cytosol] + ATP [cytosol] + L-methionine R-oxide [extracellular] => ADP [cytosol] + Phosphate [cytosol] + H+ [cytosol] + L-methionine R-oxide [cytosol]
   Genes: 1041521_._3_._peg_._98 and 1041521_._3_._peg_._99

3. Lead (Pb+2) ABC transporter
   H2O [cytosol] + ATP [cytosol] + Pb [cytosol] => ADP [cytosol] + Phosphate [cytosol] + H+ [cytosol] + Pb [extracellular]
   Genes: 1041521_._3_._peg_._343 or 1041521_._3_._peg_._78

4. glycine transport in/out via proton symport, EC 2.A.3.1.-
   Glycine [extracellular] + H+ [extracellular] <=> Glycine [cytosol] + H+ [cytosol]
   Genes: 1041521_._3_._peg_._1515

5. oligopeptide-transporting ATPase, EC 3.6.3.23, 3.A.1.5.-
   H2O [cytosol] + ATP [cytosol] + L-alanylglycine [extracellular] => ADP [cytosol] + Phosphate [cytosol] + H+ [cytosol] + L-alanylglycine [cytosol]
   Genes: 1041521_._3_._peg_._308 or 1041521_._3_._peg_._306 or 1041521_._3_._peg_._307 or (1041521_._3_._peg_._1687 or 1041521_._3_._peg_._292 or 1041521_._3_._peg_._304)

6. Dipeptide transport via ABC system (ala-thr), EC 3.A.1.5.-
   H2O [cytosol] + ATP [cytosol] + ala-L-Thr-L [extracellular] => ADP [cytosol] + Phosphate [cytosol] + H+ [cytosol] + ala-L-Thr-L [cytosol]
   Genes: 1041521_._3_._peg_._308 or 1041521_._3_._peg_._306 or 1041521_._3_._peg_._307 or (1041521_._3_._peg_._1687 or 1041521_._3_._peg_._292 or 1041521_._3_._peg_._304)

7. Dipeptide transport via ABC system (ala-glu), EC 3.A.1.5.-
   H2O [cytosol] + ATP [cytosol] + ala-L-glu-L [extracellular] => ADP [cytosol] + Phosphate [cytosol] + H+ [cytosol] + ala-L-glu-L [cytosol]
   Genes: 1041521_._3_._peg_._308 or 1041521_._3_._peg_._306 or 1041521_._3_._peg_._307 or (1041521_._3_._peg_._1687 or 1041521_._3_._peg_._292 or 1041521_._3_._peg_._304)

8. salicin transport via PEP:Pyr PTS
   Phosphoenolpyruvate [cytosol] + Salicin [extracellular] <=> Pyruvate [cytosol] + Salicin-6P [cytosol]
   Genes: 1041521_._3_._peg_._1565

9. D-glucosamine transport via PEP:Pyr PTS
   Phosphoenolpyruvate [cytosol] + GLUM [extracellular] <=> Pyruvate [cytosol] + D-Glucosamine phosphate [cytosol]
   Genes: 1041521_._3_._peg_._1565

10. D-fructose transport via PEP:Pyr PTS
   Phosphoenolpyruvate [cytosol] + D-Fructose [extracellular] <=> Pyruvate [cytosol] + D-fructose-1-phosphate [cytosol]
   Genes: 1041521_._3_._peg_._1565 and 1041521_._3_._peg_._82 and 1041521_._3_._peg_._82 and 1041521_._3_._peg_._82

11. mannitol transport via PEP:Pyr PTS
   Phosphoenolpyruvate [cytosol] + D-Mannitol [extracellular] <=> Pyruvate [cytosol] + D-mannitol-1-phosphate [cytosol]
   Genes: 1041521_._3_._peg_._1565 and 1041521_._3_._peg_._365 and 1041521_._3_._peg_._365 and 1041521_._3_._peg_._366

12. maltose transport via PEP:Pyr PTS
   Phosphoenolpyruvate [cytosol] + Maltose [extracellular] <=> Pyruvate [cytosol] + maltose-6-phosphate [cytosol]
   Genes: 1041521_._3_._peg_._1565

13. sucrose transport via PEP:Pyr PTS
   Phosphoenolpyruvate [cytosol] + Sucrose [extracellular] <=> Pyruvate [cytosol] + 6-Phosphosucrose [cytosol]
   Genes: 1041521_._3_._peg_._1565 and 1041521_._3_._peg_._169 and 1041521_._3_._peg_._169

14. Galactitol transport via PEP:Pyr PTS
   Phosphoenolpyruvate [cytosol] + Dulcose [extracellular] <=> Pyruvate [cytosol] + Galactitol 1-phosphate [cytosol]
   Genes: 1041521_._3_._peg_._1164 and 1041521_._3_._peg_._1565

15. N-Acetyl-D-glucosamine transport via PEP:Pyr PTS
   Phosphoenolpyruvate [cytosol] + N-Acetyl-D-glucosamine [extracellular] <=> Pyruvate [cytosol] + N-Acetyl-D-glucosamine 6-phosphate [cytosol]
   Genes: 1041521_._3_._peg_._1565

16. arbutin transport via PEP:Pyr PTS
   Phosphoenolpyruvate [cytosol] + Ursin [extracellular] <=> Pyruvate [cytosol] + Arbutin-6P [cytosol]
   Genes: 1041521_._3_._peg_._1565

17. D-sorbitol transport via PEP:Pyr PTS
   Phosphoenolpyruvate [cytosol] + Sorbitol [extracellular] <=> Pyruvate [cytosol] + Sorbitol 6-phosphate [cytosol]
   Genes: 1041521_._3_._peg_._1565 and 1041521_._3_._peg_._846

18. D-mannose transport via PEP:Pyr PTS
   Phosphoenolpyruvate [cytosol] + D-Mannose [extracellular] <=> Pyruvate [cytosol] + D-mannose-6-phosphate [cytosol]
   Genes: (1041521_._3_._peg_._1229 or 1041521_._3_._peg_._145) or ((1041521_._3_._peg_._1230 or 1041521_._3_._peg_._146) and (1041521_._3_._peg_._1231 or 1041521_._3_._peg_._147) and (1041521_._3_._peg_._1231 or 1041521_._3_._peg_._147) and 1041521_._3_._peg_._1565)

19. D-glucose transport via PEP:Pyr PTS
   D-Glucose [extracellular] + Phosphoenolpyruvate [cytosol] <=> Pyruvate [cytosol] + D-glucose-6-phosphate [cytosol]
   Genes: 1041521_._3_._peg_._1565

20. trehalose transport via PEP:Pyr PTS
   Phosphoenolpyruvate [cytosol] + TRHL [extracellular] <=> Pyruvate [cytosol] + Trehalose 6-phosphate [cytosol]
   Genes: 1041521_._3_._peg_._1565 and 1041521_._3_._peg_._475 and 1041521_._3_._peg_._475

21. cellobiose transport via PEP:Pyr PTS
   Phosphoenolpyruvate [cytosol] + CELB [extracellular] <=> Pyruvate [cytosol] + cellobiose 6-phoshate [cytosol]
   Genes: 1041521_._3_._peg_._1054

22. Cadmium-translocating P-type ATPase, EC 3.6.3.3, 3.6.3.46, 3.A.3.-.-
   H2O [cytosol] + ATP [cytosol] + Cd2+ [cytosol] => ADP [cytosol] + Phosphate [cytosol] + H+ [cytosol] + Cd2+ [extracellular]
   Genes: 1041521_._3_._peg_._343 or 1041521_._3_._peg_._78

23. H2Ot5
   H2O [cytosol] => H2O [extracellular]

24. Na+/glutamate symport
   L-Glutamate [extracellular] + Na+ [extracellular] <=> L-Glutamate [cytosol] + Na+ [cytosol]
   Genes: 1041521_._3_._peg_._849

25. glycerol-3-phosphate transport in via proton symport
   H+ [extracellular] + Glycerol-3-phosphate [extracellular] <=> H+ [cytosol] + Glycerol-3-phosphate [cytosol]
   Genes: 1041521_._3_._peg_._209

26. oligopeptide-transporting ATPase, EC 3.6.3.23, 3.A.1.5.-
   H2O [cytosol] + ATP [cytosol] + Cys-Gly [extracellular] => ADP [cytosol] + Phosphate [cytosol] + H+ [cytosol] + Cys-Gly [cytosol]
   Genes: 1041521_._3_._peg_._308 or 1041521_._3_._peg_._306 or 1041521_._3_._peg_._307 or (1041521_._3_._peg_._1687 or 1041521_._3_._peg_._292 or 1041521_._3_._peg_._304)

27. Ammonia transport via diffusion
   NH3 [extracellular] <=> NH3 [cytosol]
   Genes: 1041521_._3_._peg_._6

28. oligopeptide-transporting ATPase, EC 3.6.3.23, 3.A.1.5.-
   H2O [cytosol] + ATP [cytosol] + Gly-Met [extracellular] => ADP [cytosol] + Phosphate [cytosol] + H+ [cytosol] + Gly-Met [cytosol]
   Genes: 1041521_._3_._peg_._308 or 1041521_._3_._peg_._306 or 1041521_._3_._peg_._307 or (1041521_._3_._peg_._1687 or 1041521_._3_._peg_._292 or 1041521_._3_._peg_._304)

29. phosphate-transporting ATPase, EC 3.6.3.27, 3.A.1.7.-, 7.3.2.1
   H2O [cytosol] + ATP [cytosol] + Phosphate [extracellular] <=> ADP [cytosol] + 2 Phosphate [cytosol] + H+ [cytosol]
   Genes: (1041521_._3_._peg_._1549 or 1041521_._3_._peg_._1550) and 1041521_._3_._peg_._1551 and 1041521_._3_._peg_._1552 and 1041521_._3_._peg_._1553

30. nonpolar-amino-acid-transporting ATPase, EC 3.6.3.22
   H2O [cytosol] + ATP [cytosol] + L-Methionine [extracellular] => ADP [cytosol] + Phosphate [cytosol] + L-Methionine [cytosol] + H+ [cytosol]
   Genes: 1041521_._3_._peg_._98 and 1041521_._3_._peg_._99

31. cytochrome oxidase bo3 (ubiquinol-8: 2.5 protons)
   0.5 O2 [cytosol] + 2.5 H+ [cytosol] + Ubiquinol-8 [cytosol] => H2O [cytosol] + 2.5 H+ [extracellular] + Ubiquinone-8 [cytosol]
   Genes: 1041521_._3_._peg_._963 and 1041521_._3_._peg_._964

32. zinc transport via ABC system, EC 3.A.1.15.-, 7.2.2.s
   H2O [cytosol] + ATP [cytosol] + Zn2+ [extracellular] => ADP [cytosol] + Phosphate [cytosol] + Zn2+ [cytosol] + H+ [cytosol]
   Genes: 1041521_._3_._peg_._397

33. oligopeptide-transporting ATPase, EC 3.6.3.23, 3.A.1.5.-
   H2O [cytosol] + ATP [cytosol] + ala-L-asp-L [extracellular] => ADP [cytosol] + Phosphate [cytosol] + H+ [cytosol] + ala-L-asp-L [cytosol]
   Genes: 1041521_._3_._peg_._308 or 1041521_._3_._peg_._306 or 1041521_._3_._peg_._307 or (1041521_._3_._peg_._1687 or 1041521_._3_._peg_._292 or 1041521_._3_._peg_._304)

34. NADH dehydrogenase (demethylmenaquinone-8 & 2.8 protons), EC 1.6.5.3
   NADH [cytosol] + 3.8 H+ [cytosol] + 2-Demethylmenaquinone 8 [cytosol] <=> NAD [cytosol] + 2.8 H+ [extracellular] + 2-Demethylmenaquinol 8 [cytosol]
   Genes: 1041521_._3_._peg_._357

35. Gly-Phe ABC transporters, EC 3.A.1.5.-
   H2O [cytosol] + ATP [cytosol] + Gly-Phe [extracellular] => ADP [cytosol] + Phosphate [cytosol] + H+ [cytosol] + Gly-Phe [cytosol]
   Genes: 1041521_._3_._peg_._308 or 1041521_._3_._peg_._306 or 1041521_._3_._peg_._307 or (1041521_._3_._peg_._1687 or 1041521_._3_._peg_._292 or 1041521_._3_._peg_._304)

36. D-serine transport via proton symport, EC 2.A.3.1.-
   H+ [extracellular] + D-Serine [extracellular] <=> H+ [cytosol] + D-Serine [cytosol]
   Genes: 1041521_._3_._peg_._1515

37. SERt2, EC 2.A.42.-.-
   L-Serine [extracellular] + H+ [extracellular] <=> L-Serine [cytosol] + H+ [cytosol]
   Genes: 1041521_._3_._peg_._1515

38. D-methionine transport via ABC system, EC 7.4.2.j
   H2O [cytosol] + ATP [cytosol] + D-Methionine [extracellular] => ADP [cytosol] + Phosphate [cytosol] + H+ [cytosol] + D-Methionine [cytosol]
   Genes: 1041521_._3_._peg_._98 and 1041521_._3_._peg_._99

39. Gly-Cys ABC transporters, EC 3.A.1.5.-
   H2O [cytosol] + ATP [cytosol] + Gly-Cys [extracellular] => ADP [cytosol] + Phosphate [cytosol] + H+ [cytosol] + Gly-Cys [cytosol]
   Genes: 1041521_._3_._peg_._308 or 1041521_._3_._peg_._306 or 1041521_._3_._peg_._307 or (1041521_._3_._peg_._1687 or 1041521_._3_._peg_._292 or 1041521_._3_._peg_._304)

40. Xanthine ion-coupled transport, EC 2.A.40.-.-
   H+ [extracellular] + XAN [extracellular] <=> H+ [cytosol] + XAN [cytosol]
   Genes: 1041521_._3_._peg_._696

41. NADH dehydrogenase (ubiquinone-8 & 3.5 protons), EC 1.6.5.3
   NADH [cytosol] + 4.5 H+ [cytosol] + Ubiquinone-8 [cytosol] <=> NAD [cytosol] + 3.5 H+ [extracellular] + Ubiquinol-8 [cytosol]
   Genes: 1041521_._3_._peg_._357

42. oligopeptide-transporting ATPase, EC 3.6.3.23, 3.A.1.5.-
   H2O [cytosol] + ATP [cytosol] + Gly-Gln [extracellular] => ADP [cytosol] + Phosphate [cytosol] + H+ [cytosol] + Gly-Gln [cytosol]
   Genes: 1041521_._3_._peg_._308 or 1041521_._3_._peg_._306 or 1041521_._3_._peg_._307 or (1041521_._3_._peg_._1687 or 1041521_._3_._peg_._292 or 1041521_._3_._peg_._304)

43. riboflavin transport in via proton symport
   H+ [extracellular] + Riboflavin [extracellular] <=> H+ [cytosol] + Riboflavin [cytosol]
   Genes: 1041521_._3_._peg_._1034

44. D-alanine transport via proton symport, EC 2.A.3.1.-
   H+ [extracellular] + D-Alanine [extracellular] <=> H+ [cytosol] + D-Alanine [cytosol]
   Genes: 1041521_._3_._peg_._1515 or 1041521_._3_._peg_._1515

45. Na+/malate symporter
   L-Malate [extracellular] + Na+ [extracellular] <=> L-Malate [cytosol] + Na+ [cytosol]
   Genes: 1041521_._3_._peg_._680

46. Maltose permease MAL31, EC 2.A.56.-.-
   H+ [extracellular] + L-Malate [extracellular] <=> H+ [cytosol] + L-Malate [cytosol]
   Genes: 1041521_._3_._peg_._680

47. L-lysine reversible transport via proton symport
   L-Lysine [extracellular] + H+ [extracellular] <=> L-Lysine [cytosol] + H+ [cytosol]
   Genes: 1041521_._3_._peg_._59

48. Gly-Try ABC transporters, EC 3.A.1.5.-
   H2O [cytosol] + ATP [cytosol] + Gly-Tyr [extracellular] => ADP [cytosol] + Phosphate [cytosol] + H+ [cytosol] + Gly-Tyr [cytosol]
   Genes: 1041521_._3_._peg_._308 or 1041521_._3_._peg_._306 or 1041521_._3_._peg_._307 or (1041521_._3_._peg_._1687 or 1041521_._3_._peg_._292 or 1041521_._3_._peg_._304)

49. ATP phosphohydrolase (ferric-ion-transporting), EC 3.6.3.30, 7.2.2.e
   H2O [cytosol] + ATP [cytosol] + fe3 [extracellular] => ADP [cytosol] + Phosphate [cytosol] + H+ [cytosol] + fe3 [cytosol]

50. Proton sodium antiport
   H+ [cytosol] + Na+ [extracellular] <=> H+ [extracellular] + Na+ [cytosol]
   Genes: 1041521_._3_._peg_._451 or 1041521_._3_._peg_._354 or (1041521_._3_._peg_._1040 and 1041521_._3_._peg_._354)

51. manganese transport in via proton symport, EC 2.A.55.-.-
   Mn2+ [extracellular] + H+ [extracellular] => Mn2+ [cytosol] + H+ [cytosol]
   Genes: 1041521_._3_._peg_._1060

52. cobalt transport in/out via permease (no H+)
   Co2+ [cytosol] <=> Co2+ [extracellular]
   Genes: 1041521_._3_._peg_._1110

53. L-methionine S-oxide transport via ABC system
   H2O [cytosol] + ATP [cytosol] + L-Methionine S-oxide [extracellular] => ADP [cytosol] + Phosphate [cytosol] + H+ [cytosol] + L-Methionine S-oxide [cytosol]
   Genes: 1041521_._3_._peg_._98 and 1041521_._3_._peg_._99

54. Transport of a-ketoglutarate, extracellular, EC 2.A.1.6.-
   2-Oxoglutarate [extracellular] + H+ [extracellular] <=> 2-Oxoglutarate [cytosol] + H+ [cytosol]
   Genes: 1041521_._3_._peg_._680

55. Mercury (Hg+2) ABC transporter
   H2O [cytosol] + ATP [cytosol] + Hg2+ [cytosol] => ADP [cytosol] + Phosphate [cytosol] + H+ [cytosol] + Hg2+ [extracellular]
   Genes: 1041521_._3_._peg_._343 or 1041521_._3_._peg_._78

56. oligopeptide-transporting ATPase, EC 3.6.3.23, 3.A.1.5.-
   H2O [cytosol] + ATP [cytosol] + Ala-Leu [extracellular] => ADP [cytosol] + Phosphate [cytosol] + H+ [cytosol] + Ala-Leu [cytosol]
   Genes: 1041521_._3_._peg_._308 or 1041521_._3_._peg_._306 or 1041521_._3_._peg_._307 or (1041521_._3_._peg_._1687 or 1041521_._3_._peg_._292 or 1041521_._3_._peg_._304)

57. oligopeptide-transporting ATPase, EC 3.6.3.23
   H2O [cytosol] + ATP [cytosol] + gly-asp-L [extracellular] => ADP [cytosol] + Phosphate [cytosol] + H+ [cytosol] + gly-asp-L [cytosol]
   Genes: 1041521_._3_._peg_._308 or 1041521_._3_._peg_._306 or 1041521_._3_._peg_._307 or (1041521_._3_._peg_._1687 or 1041521_._3_._peg_._292 or 1041521_._3_._peg_._304)

58. Hypoxanthine ion-coupled transport
   H+ [extracellular] + HYXN [extracellular] <=> H+ [cytosol] + HYXN [cytosol]
   Genes: 1041521_._3_._peg_._1599

59. Dipeptide transport via ABC system (gly-pro-L), EC 3.A.1.5.-
   H2O [cytosol] + ATP [cytosol] + gly-pro-L [extracellular] => ADP [cytosol] + Phosphate [cytosol] + H+ [cytosol] + gly-pro-L [cytosol]
   Genes: 1041521_._3_._peg_._308 or 1041521_._3_._peg_._306 or 1041521_._3_._peg_._307 or (1041521_._3_._peg_._1687 or 1041521_._3_._peg_._292 or 1041521_._3_._peg_._304)

60. Gly-Leu ABC transporters, EC 3.A.1.5.-
   H2O [cytosol] + ATP [cytosol] + Gly-Leu [extracellular] => ADP [cytosol] + Phosphate [cytosol] + H+ [cytosol] + Gly-Leu [cytosol]
   Genes: 1041521_._3_._peg_._308 or 1041521_._3_._peg_._306 or 1041521_._3_._peg_._307 or (1041521_._3_._peg_._1687 or 1041521_._3_._peg_._292 or 1041521_._3_._peg_._304)

61. Biotin ABC transporter
   H2O [cytosol] + ATP [cytosol] + BIOT [extracellular] => ADP [cytosol] + Phosphate [cytosol] + H+ [cytosol] + BIOT [cytosol]
   Genes: 1041521_._3_._peg_._161

62. O2 transport via diffusion
   O2 [extracellular] <=> O2 [cytosol]

63. Dipeptide transport via ABC system (gly-glu)
   H2O [cytosol] + ATP [cytosol] + gly-glu-L [extracellular] => ADP [cytosol] + Phosphate [cytosol] + H+ [cytosol] + gly-glu-L [cytosol]
   Genes: 1041521_._3_._peg_._308 or 1041521_._3_._peg_._306 or 1041521_._3_._peg_._307 or (1041521_._3_._peg_._1687 or 1041521_._3_._peg_._292 or 1041521_._3_._peg_._304)

64. oligopeptide-transporting ATPase, EC 3.6.3.23, 3.A.1.5.-
   H2O [cytosol] + ATP [cytosol] + Ala-Gln [extracellular] => ADP [cytosol] + Phosphate [cytosol] + H+ [cytosol] + Ala-Gln [cytosol]
   Genes: 1041521_._3_._peg_._308 or 1041521_._3_._peg_._306 or 1041521_._3_._peg_._307 or (1041521_._3_._peg_._1687 or 1041521_._3_._peg_._292 or 1041521_._3_._peg_._304)

65. Uracil permease, EC 2.A.40.-.-
   H+ [extracellular] + Uracil [extracellular] <=> H+ [cytosol] + Uracil [cytosol]
   Genes: 1041521_._3_._peg_._1139

66. Dipeptide transport via ABC system (met-ala), EC 3.A.1.5.-
   H2O [cytosol] + ATP [cytosol] + met-L-ala-L [extracellular] => ADP [cytosol] + Phosphate [cytosol] + H+ [cytosol] + met-L-ala-L [cytosol]
   Genes: 1041521_._3_._peg_._308 or 1041521_._3_._peg_._306 or 1041521_._3_._peg_._307 or (1041521_._3_._peg_._1687 or 1041521_._3_._peg_._292 or 1041521_._3_._peg_._304)

67. Dipeptide transport via ABC system (gly-asn), EC 3.A.1.5.-
   H2O [cytosol] + ATP [cytosol] + gly-asn-L [extracellular] => ADP [cytosol] + Phosphate [cytosol] + H+ [cytosol] + gly-asn-L [cytosol]
   Genes: 1041521_._3_._peg_._308 or 1041521_._3_._peg_._306 or 1041521_._3_._peg_._307 or (1041521_._3_._peg_._1687 or 1041521_._3_._peg_._292 or 1041521_._3_._peg_._304)

68. Potassium uptake, EC 1.A.1.-.-
   K+ [extracellular] <=> K+ [cytosol]
   Genes: 1041521_._3_._peg_._1489

69. oligopeptide-transporting ATPase, EC 3.6.3.23, 3.A.1.5.-
   H2O [cytosol] + ATP [cytosol] + Ala-His [extracellular] => ADP [cytosol] + Phosphate [cytosol] + H+ [cytosol] + Ala-His [cytosol]
   Genes: 1041521_._3_._peg_._308 or 1041521_._3_._peg_._306 or 1041521_._3_._peg_._307 or (1041521_._3_._peg_._1687 or 1041521_._3_._peg_._292 or 1041521_._3_._peg_._304)

70. CO2 transporter via diffusion
   CO2 [extracellular] <=> CO2 [cytosol]

71. Guanosine ion-coupled transport
   H+ [extracellular] + Guanosine [extracellular] => H+ [cytosol] + Guanosine [cytosol]

72. calcium transport in/out via proton antiporter, EC 2.A.19.-.-
   Ca2+ [extracellular] + H+ [cytosol] => Ca2+ [cytosol] + H+ [extracellular]

73. Heme transport via ABC system
   H2O [cytosol] + ATP [cytosol] + Heme [extracellular] => ADP [cytosol] + Phosphate [cytosol] + Heme [cytosol] + H+ [cytosol]

74. Octadecanoate transport via proton symport
   H+ [extracellular] + ocdca [extracellular] => H+ [cytosol] + ocdca [cytosol]

75. Dephospho-CoA transporter
   2 H+ [extracellular] + Dephospho-CoA [extracellular] => 2 H+ [cytosol] + Dephospho-CoA [cytosol]

76. spermidine transport via ABC system, EC 3.6.3.31
   H2O [cytosol] + ATP [cytosol] + Spermidine [extracellular] => ADP [cytosol] + Phosphate [cytosol] + H+ [cytosol] + Spermidine [cytosol]

77. Cobinamide transport via ABC system, EC 7.6.2.g
   H2O [cytosol] + ATP [cytosol] + Cobinamide [extracellular] => ADP [cytosol] + Phosphate [cytosol] + H+ [cytosol] + Cobinamide [cytosol]

78. chlorideion transport out via diffusion
   Cl- [extracellular] => Cl- [cytosol]

79. sulfate transport in via proton symport, EC 2.A.53.-.-
   Sulfate [extracellular] + H+ [extracellular] => Sulfate [cytosol] + H+ [cytosol]

80. L-tryptophan transport in via proton symport, EC 2.A.3.1.-
   L-Tryptophan [extracellular] + H+ [extracellular] => L-Tryptophan [cytosol] + H+ [cytosol]

81. ATP-dependent permease AUS1
   Lanosterol [extracellular] => Lanosterol [cytosol]

82. NADP transporter
   NADP [extracellular] => NADP [cytosol]

83. Thiamine transporter
   H+ [extracellular] + Thiamin [extracellular] => H+ [cytosol] + Thiamin [cytosol]

84. L-valine transport in via proton symport
   H+ [extracellular] + L-Valine [extracellular] => H+ [cytosol] + L-Valine [cytosol]

85. Menaquinone transport
   Menaquinone 7 [extracellular] => Menaquinone 7 [cytosol]

86. CoA transporter
   CoA [extracellular] => CoA [cytosol]

87. folate transport via proton simport
   H+ [extracellular] + Folate [extracellular] => H+ [cytosol] + Folate [cytosol]

88. Branched chain amino acid:H+ symporter (Isoleucine)
   H+ [extracellular] + L-Isoleucine [extracellular] => H+ [cytosol] + L-Isoleucine [cytosol]

89. Copper transport via ABC system
   H2O [cytosol] + ATP [cytosol] + Cu2+ [extracellular] => ADP [cytosol] + Phosphate [cytosol] + Cu2+ [cytosol] + H+ [cytosol]
   Genes: 1041521_._3_._peg_._1839 or 1041521_._3_._peg_._299 or 1041521_._3_._peg_._343 or 1041521_._3_._peg_._78

90. Copper-transporting ATPase, EC 3.6.3.-, 3.6.3.4, 3.A.3.-.-
   H2O [cytosol] + ATP [cytosol] + Cu2+ [cytosol] => ADP [cytosol] + Phosphate [cytosol] + Cu2+ [extracellular] + H+ [cytosol]
   Genes: 1041521_._3_._peg_._1839 or 1041521_._3_._peg_._299 or 1041521_._3_._peg_._343 or 1041521_._3_._peg_._78

91. NADH dehydrogenase (menaquinone-8 & 2 protons), EC 1.6.5.3
   NADH [cytosol] + 3 H+ [cytosol] + Menaquinone 8 [cytosol] => NAD [cytosol] + 2 H+ [extracellular] + Menaquinol 8 [cytosol]
   Genes: 1041521_._3_._peg_._357

92. cytochrome oxidase bd (menaquinol-8: 2 protons)
   0.5 O2 [cytosol] + 2 H+ [cytosol] + Menaquinol 8 [cytosol] => H2O [cytosol] + 2 H+ [extracellular] + Menaquinone 8 [cytosol]
   Genes: 1041521_._3_._peg_._963 or 1041521_._3_._peg_._964

93. Mg2+-importing ATPase, EC 3.6.3.2, 7.2.2.m
   H2O [cytosol] + ATP [cytosol] + Mg [extracellular] => ADP [cytosol] + Phosphate [cytosol] + H+ [cytosol] + Mg [cytosol]

94. magnesium transport in/out via permease (no H+), EC 1.A.35.-.-
   Mg [cytosol] <=> Mg [extracellular]
   Genes: 1041521_._3_._peg_._1110

Subsystem: Transport